SRR9274793.asm1 (Gibbons-Lab/2021_microbiome_course_data): Glyoxylate Metabolism
Organism: an organism or community that the file does not name
4 reactions and 3 genes.
The model file names no subsystems; reactions are grouped by the subsystem or pathway that their identifiers have in BiGG, VMH, KEGG or MetaCyc, so a group may be only a fragment of its pathway.

reaction | equation | compartment | EC | gene rule | PMID
DHGLYH: Dehydroglycine Hydratase | Dehydroglycine + H2O + H+ => Glyoxylate + Ammonium | cytosol | - | none (spontaneous) | -
GLYCLTDx: Glycolate dehydrogenase (NAD) | Glyoxylate + H+ + Nicotinamide adenine dinucleotide - reduced => Glycolate + Nicotinamide adenine dinucleotide | cytosol | 1.1.1.26, 1.1.1.29, 1.1.1.79 | k141_149_66 or k141_151_29 | -
GLYCLTDy: Glycolate dehydrogenase (NADP) | Glyoxylate + H+ + Nicotinamide adenine dinucleotide phosphate - reduced => Glycolate + Nicotinamide adenine dinucleotide phosphate | cytosol | 1.1.1.79 | k141_149_66 | -
GLYCK: Glycerate kinase | ATP + (R)-Glycerate => 3-Phospho-D-glycerate + ADP + H+ | cytosol | 2.7.1.31 | k141_114_7 | -